Pathway: One carbon pool by folate - Bacillus sp. 275
KEGG pathway bazs00670
Organism: Bacillus sp. 275 (Prokaryotes > Bacteria > Bacilli > Bacillus)
Derived from the reference map by orthology, which does not show that the pathway is active here.
Class: Metabolism > Metabolism of cofactors and vitamins

## Betaine biosynthesis, choline => betaine (module M00555, complete in this genome)
1. Choline => Betaine aldehyde. Choline + NAD+ <=> Betaine aldehyde + NADH + H+ (R08557, EC 1.1.1.1). Catalysed by choline dehydrogenase: BZ167_14905. Alternatively: Choline + NADP+ <=> Betaine aldehyde + NADPH + H+ (R08558, EC 1.1.1.1). Catalysed by choline dehydrogenase: BZ167_14905.
2. Betaine aldehyde => Betaine. Betaine aldehyde + NAD+ + H2O <=> Betaine + NADH + 2 H+ (R02565, EC 1.2.1.8). Catalysed by betaine-aldehyde dehydrogenase: BZ167_14900. Alternatively: Betaine aldehyde + NADP+ + H2O <=> Betaine + NADPH + 2 H+ (R02566, EC 1.2.1.8). Catalysed by betaine-aldehyde dehydrogenase: BZ167_14900.

## C1-unit interconversion, prokaryotes (module M00140, partly present)
1. Tetrahydrofolate <=> 5,10-Methylenetetrahydrofolate. 5,10-Methylenetetrahydrofolate + Glycine + H2O <=> Tetrahydrofolate + L-Serine (R00945, EC 2.1.2.1). Catalysed by glycine hydroxymethyltransferase: BZ167_11800.
2. 5,10-Methylenetetrahydrofolate <=> 5,10-Methenyltetrahydrofolate. 5,10-Methylenetetrahydrofolate + NADP+ <=> 5,10-Methenyltetrahydrofolate + NADPH (R01220, EC 1.5.1.5). Catalysed by methylenetetrahydrofolate dehydrogenase (NADP+) / methenyltetrahydrofolate cyclohydrolase: BZ167_17775.
3. 5,10-Methenyltetrahydrofolate <=> 10-Formyltetrahydrofolate. 5,10-Methenyltetrahydrofolate + H2O <=> 10-Formyltetrahydrofolate + H+ (R01655, EC 3.5.4.9). Catalysed by methylenetetrahydrofolate dehydrogenase (NADP+) / methenyltetrahydrofolate cyclohydrolase: BZ167_17775.
4. 10-Formyltetrahydrofolate <=> Tetrahydrofolate. Reaction R00943. No gene is listed for this step.

## Further reactions
* L-Cystathionine => L-Cysteine. L-Cystathionine + H2O <=> L-Cysteine + Ammonia + 2-Oxobutanoate (R01001, EC 4.4.1.1). Catalysed by cystathionine gamma-lyase / homocysteine desulfhydrase: BZ167_16845.
* L-Methionine => S-Adenosyl-L-methionine. Orthophosphate + Diphosphate + S-Adenosyl-L-methionine <=> ATP + L-Methionine + H2O (R00177, EC 2.5.1.6). Catalysed by S-adenosylmethionine synthetase: BZ167_15190.
* 5-Methyltetrahydrofolate <=> Tetrahydrofolate. 5-Methyltetrahydrofolate + L-Homocysteine <=> Tetrahydrofolate + L-Methionine (R00946, EC 2.1.1.13). Catalysed by methionine synthase / methylenetetrahydrofolate reductase (NADH): BZ167_04080.
* Tetrahydrofolate <=> 5,10-Methylenetetrahydrofolate. [Protein]-S8-aminomethyldihydrolipoyllysine + Tetrahydrofolate <=> Dihydrolipoylprotein + 5,10-Methylenetetrahydrofolate + Ammonia (R04125, EC 2.1.2.10). Catalysed by glycine cleavage system T protein (aminomethyltransferase): BZ167_17650.
* 5,10-Methylenetetrahydrofolate <=> Dihydrofolate. dUMP + 5,10-Methylenetetrahydrofolate <=> Dihydrofolate + dTMP (R02101, EC 2.1.1.45). Catalysed by thymidylate synthase: BZ167_06835, BZ167_19140.
* Dihydrofolate <=> Tetrahydrofolate. Tetrahydrofolate + NAD+ <=> Dihydrofolate + NADH + H+ (R00936, EC 1.5.1.3). Catalysed by dihydrofolate reductase: BZ167_19145.
* Dihydrofolate <=> Tetrahydrofolate. Tetrahydrofolate + NADP+ <=> Dihydrofolate + NADPH + H+ (R00939, EC 1.5.1.3). Catalysed by dihydrofolate reductase: BZ167_19145.
* 5,10-Methylenetetrahydrofolate => 5-Methyltetrahydrofolate. 5-Methyltetrahydrofolate + NAD+ <=> 5,10-Methylenetetrahydrofolate + NADH + H+ (R07168, EC 1.5.1.54). Catalysed by methionine synthase / methylenetetrahydrofolate reductase (NADH): BZ167_04080.
* 5,10-Methenyltetrahydrofolate => Folinic acid. Folinic acid <=> 5,10-Methenyltetrahydrofolate + H2O (R02300, EC 2.1.2.10). Catalysed by glycine cleavage system T protein (aminomethyltransferase): BZ167_17650.
* Folinic acid => 5,10-Methenyltetrahydrofolate. ATP + Folinic acid + H+ <=> ADP + Orthophosphate + 5,10-Methenyltetrahydrofolate (R02301, EC 6.3.3.2). Catalysed by 5-formyltetrahydrofolate cyclo-ligase: BZ167_17495.
* 5,10-Methenyltetrahydrofolate => Tetrahydrofolate. 5'-Phosphoribosylglycinamide + 5,10-Methenyltetrahydrofolate + H2O <=> 5'-Phosphoribosyl-N-formylglycinamide + Tetrahydrofolate (R04326, EC 2.1.2.2). Catalysed by phosphoribosylglycinamide formyltransferase 1: BZ167_06150.
* 10-Formyltetrahydrofolate => Tetrahydrofolate. 10-Formyltetrahydrofolate + H2O <=> Formate + Tetrahydrofolate (R00944, EC 3.5.1.10). Catalysed by formyltetrahydrofolate deformylase: BZ167_02910.
* 10-Formyltetrahydrofolate <=> Tetrahydrofolate. 10-Formyltetrahydrofolate + 5'-Phosphoribosylglycinamide <=> Tetrahydrofolate + 5'-Phosphoribosyl-N-formylglycinamide (R04325, EC 2.1.2.2). Catalysed by phosphoribosylglycinamide formyltransferase 1: BZ167_06150.
* 10-Formyltetrahydrofolate <=> Tetrahydrofolate. 10-Formyltetrahydrofolate + 1-(5'-Phosphoribosyl)-5-amino-4-imidazolecarboxamide <=> Tetrahydrofolate + 1-(5'-Phosphoribosyl)-5-formamido-4-imidazolecarboxamide (R04560, EC 2.1.2.3). Catalysed by phosphoribosylaminoimidazolecarboxamide formyltransferase / IMP cyclohydrolase: BZ167_06145.
* L-Homocysteine => L-Methionine. S-Methyl-L-methionine + L-Homocysteine <=> 2 L-Methionine (R11063, EC 2.1.1.10). Catalysed by homocysteine S-methyltransferase: BZ167_08345.
* Folate => Tetrahydrofolate. Tetrahydrofolate + 2 NAD+ <=> Folate + 2 NADH + 2 H+ (R00937, EC 1.5.1.3). Catalysed by dihydrofolate reductase: BZ167_19145.
* Folate => Tetrahydrofolate. Tetrahydrofolate + 2 NADP+ <=> Folate + 2 NADPH + 2 H+ (R00940, EC 1.5.1.3). Catalysed by dihydrofolate reductase: BZ167_19145.
* Folate <=> Dihydrofolate. Dihydrofolate + NAD+ <=> Folate + NADH + H+ (R02235, EC 1.5.1.3). Catalysed by dihydrofolate reductase: BZ167_19145.
* Folate <=> Dihydrofolate. Dihydrofolate + NADP+ <=> Folate + NADPH + H+ (R02236, EC 1.5.1.3). Catalysed by dihydrofolate reductase: BZ167_19145.

## Other genes on the map
* BZ167_17655: glycine dehydrogenase [K00282; EC 1.4.4.2]
* BZ167_17660: glycine dehydrogenase [K00283; EC 1.4.4.2]
* BZ167_02110: dihydrolipoyl dehydrogenase [K00382; EC 1.8.1.4]
* BZ167_05520: dihydrolipoyl dehydrogenase [K00382; EC 1.8.1.4]
* BZ167_17930: dihydrolipoyl dehydrogenase [K00382; EC 1.8.1.4]
* BZ167_13960: glycine cleavage system protein H [K02437]

## Modules complete in this genome
* Tetrahydrofolate biosynthesis, GTP => THF (M00126)
* Betaine biosynthesis, choline => betaine (M00555)
* Glycine cleavage system (M00621)
